One subsystem of 1648923.37 (emmamglass/ProbioticsAndWomensHealth), a genome-scale metabolic model of Bacillus paralicheniformis: 8 reactions and 16 genes.
The model file names no subsystems; reactions are grouped by the subsystem or pathway that their identifiers have in BiGG, VMH, KEGG or MetaCyc, so a group may be only a fragment of its pathway.
Gene identifiers with a prefix, such as blh:BaLi_c08520, appear to be sequence matches in KEGG and can belong to other species.

1. vanillin:NAD oxidoreductase, EC 1.2.1.67
   Vanillin + H2O + NAD <-> Vanillate + NADH + 2 H+  (cytosol)
   Genes: blh:BaLi_c08520 or phr:C6569_00880 or pstg:E8M01_18255

2. rxn07541, EC 1.7.1.-
   o-Nitrobenzoate + 2 NADPH + 2 H+ <-> o-Hydroxylaminobenzoate + H2O + 2 NADP  (cytosol)
   Genes: ag:BAF56676

3. 3-hydroxy-5-oxohexanoyl-CoA:acetate CoA-transferase, EC 2.8.3.-, 2.8.3.8
   3-Hydroxy-5-oxohexanoate + Acetyl-CoA <-> 3-Hydroxy-5-oxohexanoyl-CoA + Acetate  (cytosol)
   Genes: blh:BaLi_c23820 or blh:BaLi_c23830

4. Acylamide aminohydrolase, EC 3.5.1.4
   Benzamide + H2O -> Benzoate + NH3  (cytosol)
   Genes: vei:Veis_0353 or lagg:B0E33_10030 or blh:BaLi_c36320 or blh:BaLi_c03450

5. 4-Nitrophenylphosphatase, EC 3.1.3.1, 3.1.3.2, 3.1.3.41
   4-Nitrophenyl phosphate + H2O <-> PNP + Phosphate  (cytosol)
   Genes: blh:BaLi_c34860

6. 4-Hydroxybenzoate Carboxy-Lyase (Phenol-Forming), EC 4.1.1.61
   4-Hydroxybenzoate + H+ -> Phenol + CO2  (cytosol)
   Genes: blh:BaLi_c04400 or bsl:A7A1_2129 or blh:BaLi_c04380 or blh:BaLi_c04390

7. Benzoyl phosphate phosphohydrolase, EC 3.6.1.7
   Benzoyl phosphate + H2O -> Phosphate + H+ + Benzoate  (cytosol)
   Genes: blh:BaLi_c08900

8. Anthranilate,Nadph:Oxygen Oxidoreductase (1,2-Hydroxylating, Deaminating, Decarboxylating), EC 1.14.12.1
   NADPH + O2 + 3 H+ + Anthranilate -> NADP + CO2 + NH3 + Catechol  (cytosol)

Genes: blh:BaLi_c08520, phr:C6569_00880, pstg:E8M01_18255, ag:BAF56676, blh:BaLi_c23820, blh:BaLi_c23830, vei:Veis_0353, lagg:B0E33_10030, blh:BaLi_c36320, blh:BaLi_c03450, blh:BaLi_c34860, blh:BaLi_c04400, bsl:A7A1_2129, blh:BaLi_c04380, blh:BaLi_c04390, blh:BaLi_c08900

Subsystem: Aminobenzoate degradation